One subsystem of P3_E8 (Mvgnu/glyclact), a genome-scale metabolic model of an organism or community that the file does not name: 16 reactions and 16 genes.
The model file names no subsystems; reactions are grouped by the subsystem or pathway that their identifiers have in BiGG, VMH, KEGG or MetaCyc, so a group may be only a fragment of its pathway.

reaction | equation | compartment | EC | gene rule | PMID
N-Acetylneuraminate pyruvate-lyase | N-Acetyl-D-mannosamine + H2O + Phosphoenolpyruvate <-> N-Acetylneuraminate + Phosphate | cytosol | 2.5.1.56 | - | -
Murein polymerizing transglycosylase | 2 Undecaprenyl-diphospho-N-acetylmuramoyl-(N-acetylglucosamine)-L-ala-D-glu-meso-2,6-diaminopimeloyl-D-ala-D-ala [cytosol] -> 2 H+ [cytosol] + Two linked disacharide pentapeptide murein units (uncrosslinked, middle of chain) [periplasm] + 2 Undecaprenyl diphosphate [cytosol] | several | - | PINHENFL_00991 or PINHENFL_02487 or PINHENFL_03291 or PINHENFL_03851 or (PINHENFL_00991 and PINHENFL_02487) or (PINHENFL_00991 and PINHENFL_03291) or (PINHENFL_00991 and PINHENFL_03851) or (PINHENFL_00991 and PINHENFL_01572 and PINHENFL_02426) or (PINHENFL_00991 and PINHENFL_02426 and PINHENFL_02487) or (PINHENFL_00991 and PINHENFL_02426 and PINHENFL_03291) or (PINHENFL_00991 and PINHENFL_02426 and PINHENFL_03851) | -
Murein crosslinking transpeptidase 1A:(A2pm->D-ala) (periplasm) | Two linked disacharide pentapeptide murein units (uncrosslinked, middle of chain) -> D-Alanine + Two disacharide linked murein units, pentapeptide crosslinked tetrapeptide (A2pm->D-ala) (middle of chain) | periplasm | - | PINHENFL_02421 or PINHENFL_02487 or PINHENFL_03851 or PINHENFL_04002 or (PINHENFL_02421 and PINHENFL_02487 and PINHENFL_04002) or (PINHENFL_02421 and PINHENFL_03851 and PINHENFL_04002) | -
Murein D,D-carboxypeptidase (murein5px4p) (periplasm) | H2O + Two disacharide linked murein units, pentapeptide crosslinked tetrapeptide (A2pm->D-ala) (middle of chain) -> D-Alanine + Two disacharide linked murein units, tetrapeptide corsslinked tetrapeptide (A2pm->D-ala) (middle of chain) | periplasm | 3.4.16.4 | PINHENFL_00805 or PINHENFL_01533 or PINHENFL_01787 or PINHENFL_03999 or PINHENFL_04822 | -
Murein L,D-carboxypeptidase (murein5px4p) (periplasm) | H2O + Two disacharide linked murein units, pentapeptide crosslinked tetrapeptide (A2pm->D-ala) (middle of chain) -> D-Alanyl-D-alanine + Two disacharide linked murein units, tripeptide crosslinked tetrapeptide (A2pm->D-ala) (middle of chain) | periplasm | 3.4.17.13 | PINHENFL_00718 or PINHENFL_00869 or PINHENFL_03798 | -
Murein crosslinking transpeptidase 1B:(A2pm->A2pm) (periplasm) | Two linked disacharide pentapeptide murein units (uncrosslinked, middle of chain) -> D-Alanyl-D-alanine + Two disacharide linked murein units, pentapeptide corsslinked tripeptide (A2pm->A2pm) (middle of chain) | periplasm | - | PINHENFL_00869 or PINHENFL_02487 or PINHENFL_03798 or PINHENFL_03851 | -
Murein L,D-carboxypeptidase (murein5px3p) (periplasm) | H2O + Two disacharide linked murein units, pentapeptide corsslinked tripeptide (A2pm->A2pm) (middle of chain) -> D-Alanyl-D-alanine + Two disacharide linked murein units, tripeptide crosslinked tripeptide (A2pm->A2pm) (middle of chain) | periplasm | 3.4.17.13 | PINHENFL_00718 or PINHENFL_00869 or PINHENFL_03798 | -
Murein D,D-carboxypeptidase (murein5p5p) (periplasm) | H2O + Two linked disacharide pentapeptide murein units (uncrosslinked, middle of chain) -> D-Alanine + Two linked disacharide pentapeptide and tetrapeptide murein units (uncrosslinked, middle of chain) | periplasm | 3.4.16.4 | PINHENFL_00805 or PINHENFL_01533 or PINHENFL_01787 or PINHENFL_03999 or PINHENFL_04822 | -
Murein D,D-carboxypeptidase (murein5p4p) (periplasm) | H2O + Two linked disacharide pentapeptide and tetrapeptide murein units (uncrosslinked, middle of chain) -> D-Alanine + Two linked disacharide tetrapeptide murein units (uncrosslinked, middle of chain) | periplasm | 3.4.16.4 | PINHENFL_00805 or PINHENFL_01533 or PINHENFL_01787 or PINHENFL_03999 or PINHENFL_04822 | -
Murein L,D-carboxypeptidase (murein4p4p) (periplasm) | H2O + Two linked disacharide tetrapeptide murein units (uncrosslinked, middle of chain) -> D-Alanine + Two linked disacharide tetrapeptide and tripeptide murein units (uncrosslinked, middle of chain) | periplasm | 3.4.17.13 | PINHENFL_00718 or PINHENFL_00869 or PINHENFL_03798 | -
Murein L,D-carboxypeptidase (murein4p3p) (periplasm) | H2O + Two linked disacharide tetrapeptide and tripeptide murein units (uncrosslinked, middle of chain) -> D-Alanine + Two linked disacharide tripeptide murein units (uncrosslinked, middle of chain) | periplasm | 3.4.17.13 | PINHENFL_00718 or PINHENFL_00869 or PINHENFL_03798 | -
Murein L,D-carboxypeptidase (murein5p5p) (periplasm) | H2O + Two linked disacharide pentapeptide murein units (uncrosslinked, middle of chain) -> D-Alanyl-D-alanine + Two linked disacharide pentapeptide and tripeptide murein units (uncrosslinked, middle of chain) | periplasm | 3.4.17.13 | PINHENFL_00718 or PINHENFL_00869 or PINHENFL_03798 | -
Murein D,D-carboxypeptidase (murein5p3p) (periplasm) | H2O + Two linked disacharide pentapeptide and tripeptide murein units (uncrosslinked, middle of chain) -> D-Alanine + Two linked disacharide tetrapeptide and tripeptide murein units (uncrosslinked, middle of chain) | periplasm | 3.4.16.4 | PINHENFL_00805 or PINHENFL_01533 or PINHENFL_01787 or PINHENFL_03999 or PINHENFL_04822 | -
Murein polymerizing transglycosylase 2 (three linked units) | Two linked disacharide pentapeptide murein units (uncrosslinked, middle of chain) [periplasm] + Undecaprenyl-diphospho-N-acetylmuramoyl-(N-acetylglucosamine)-L-ala-D-glu-meso-2,6-diaminopimeloyl-D-ala-D-ala [cytosol] -> H+ [cytosol] + Three linked disacharide pentapeptide murein units (uncrosslinked, middle of chain) [periplasm] + Undecaprenyl diphosphate [cytosol] | several | - | PINHENFL_00991 or PINHENFL_02487 or PINHENFL_03291 or PINHENFL_03851 or (PINHENFL_00991 and PINHENFL_02487) or (PINHENFL_00991 and PINHENFL_03291) or (PINHENFL_00991 and PINHENFL_03851) or (PINHENFL_00991 and PINHENFL_01572 and PINHENFL_02426) or (PINHENFL_00991 and PINHENFL_02426 and PINHENFL_02487) or (PINHENFL_00991 and PINHENFL_02426 and PINHENFL_03291) or (PINHENFL_00991 and PINHENFL_02426 and PINHENFL_03851) | -
Murein crosslinking transpeptidase 1A:(A2pm->D-ala) (periplasm) | Three linked disacharide pentapeptide murein units (uncrosslinked, middle of chain) -> 2 D-Alanine + Three disacharide linked murein units (pentapeptide crosslinked tetrapeptide (A2pm->D-ala) tetrapeptide corsslinked tetrapeptide (A2pm->D-ala)) (middle of chain) | periplasm | - | PINHENFL_02421 or PINHENFL_02487 or PINHENFL_03851 or PINHENFL_04002 or (PINHENFL_02421 and PINHENFL_02487 and PINHENFL_04002) or (PINHENFL_02421 and PINHENFL_03851 and PINHENFL_04002) | -
Murein D,D-carboxypeptidase (murein5px4px4p) (periplasm) | H2O + Three disacharide linked murein units (pentapeptide crosslinked tetrapeptide (A2pm->D-ala) tetrapeptide corsslinked tetrapeptide (A2pm->D-ala)) (middle of chain) -> D-Alanine + Three disacharide linked murein units (tetrapeptide crosslinked tetrapeptide (A2pm->D-ala) & tetrapeptide corsslinked tetrapeptide (A2pm->D-ala)) (middle of chain) | periplasm | 3.4.16.4 | PINHENFL_00805 or PINHENFL_01533 or PINHENFL_01787 or PINHENFL_03999 or PINHENFL_04822 | -

Genes: PINHENFL_02421, PINHENFL_02487, PINHENFL_03851, PINHENFL_04002, PINHENFL_00869, PINHENFL_03798, PINHENFL_00805, PINHENFL_01533, PINHENFL_01787, PINHENFL_03999, PINHENFL_04822, PINHENFL_00718, PINHENFL_00991, PINHENFL_03291, PINHENFL_01572, PINHENFL_02426

Subsystem: Murein Biosynthesis